KBase model GCF_000024385.1: Cysteine and methionine metabolism
Organism: Thermomonospora curvata DSM 43183
14 reactions and 15 genes.
The model file names no subsystems; reactions are grouped by the subsystem or pathway that their identifiers have in BiGG, VMH, KEGG or MetaCyc, so a group may be only a fragment of its pathway.

reaction | equation | compartment | EC | gene rule | PMID
Acetyl-CoA:L-homoserine O-acetyltransferase | Acetyl-CoA + L-Homoserine -> CoA + O-Acetyl-L-homoserine | cytosol | 2.3.1.31 | TCUR_RS07155 | -
O-acetyl-L-homoserine acetate-lyase (L-homocysteine forming) | H2S2O3 + O-Acetyl-L-homoserine + trdrd -> Acetate + H+ + Sulfite + Homocysteine + trdox | cytosol | - | TCUR_RS07160 and TCUR_RS18805 | -
5-Methyltetrahydrofolate:L-homocysteine S-methyltransferase | Homocysteine + 5-Methyltetrahydrofolate <-> L-Methionine + Tetrahydrofolate | cytosol | 2.1.1.13 | TCUR_RS11345 | -
ATP:L-methionine S-adenosyltransferase | H2O + ATP + L-Methionine -> Phosphate + PPi + S-Adenosyl-L-methionine + H+ | cytosol | 2.5.1.6 | TCUR_RS14815 | -
S-adenosyl-L-methionine carboxy-lyase [(5-deoxy-5-adenosyl)(3-aminopropyl)methylsulfonium-forming] | S-Adenosyl-L-methionine + H+ -> CO2 + S-Adenosylmethioninamine | cytosol | 4.1.1.50 | - | -
S-Adenosylmethioninamine:putrescine 3-aminopropyltransferase | Putrescine + S-Adenosylmethioninamine -> H+ + 5-Methylthioadenosine + Spermidine | cytosol | 2.5.1.16 | TCUR_RS10270 and TCUR_RS05705 | -
S-methyl-5'-thioadenosine:phosphate S-methyl-5-thio-alpha-D-ribosyl-transferase | Phosphate + 5-Methylthioadenosine <-> Adenine + methylthioribose-1-phosphate | cytosol | 2.4.2.28 | TCUR_RS04445 | -
5-Methylthio-5-deoxy-D-ribose-1-phosphate ketol-isomerase | methylthioribose-1-phosphate <-> methylthioribulose-1-phosphate | cytosol | 5.3.1.23 | TCUR_RS09730 | -
L-methionine:oxidized-thioredoxin S-oxidoreductase | H2O + L-Methionine + trdox <-> L-Methionine S-oxide + trdrd | cytosol | 1.8.4.13, 1.8.4.14 | TCUR_RS21655 | -
S-Adenosyl-L-homocysteine hydrolase | H2O + S-Adenosyl-homocysteine <-> Homocysteine + Adenosine | cytosol | 3.3.1.1 | TCUR_RS19935 and TCUR_RS19930 | -
O-acetyl-L-homoserine:hydrogen sulfide S-(3-amino-3-carboxypropyl)transferase | H2S + O-Acetyl-L-homoserine -> Acetate + Homocysteine | cytosol | 2.5.1.49, 4.2.99.10 | TCUR_RS07160 and TCUR_RS18805 | -
O3-acetyl-L-serine:hydrogen-sulfide 2-amino-2-carboxyethyltransferase | H2S + O-Acetyl-L-serine -> Acetate + L-Cysteine | cytosol | 2.5.1.47, 2.5.1.65 | TCUR_RS24125 and TCUR_RS19040 | -
L-Cysteine hydrogen-sulfide-lyase (deaminating; pyruvate-forming) | H2O + L-Cysteine -> NH3 + Pyruvate + H+ + H2S | cytosol | 4.1.99.1, 4.4.1.1, 4.4.1.28 | TCUR_RS05180 | -
O4-succinyl-L-homoserine:hydrogen sulfide S-(3-amino-3-carboxypropyl)transferase | H2S + O-Succinyl-L-homoserine -> Succinate + Homocysteine | cytosol | 2.5.1.-, 2.5.1.48 | TCUR_RS07160 and TCUR_RS18805 | -

Genes: TCUR_RS24125, TCUR_RS19040, TCUR_RS09730, TCUR_RS04445, TCUR_RS07160, TCUR_RS18805, TCUR_RS05180, TCUR_RS14815, TCUR_RS21655, TCUR_RS07155, TCUR_RS11345, TCUR_RS10270, TCUR_RS05705, TCUR_RS19935, TCUR_RS19930